Alistipes onderdonkii DSM 19147 (Venkateshwaran-32/microbiome_butyrate_production_research-): Fructose and mannose metabolism
Organism: Alistipes onderdonkii WAL 8169 = DSM 19147
12 reactions and 13 genes.

- D-Fructose 1-phosphate <-> Dihydroxyacetone phosphate + D-Glyceraldehyde in the cytoplasm. D-Fructose 1-Phosphate D-Glyceraldehyde-3-Phosphate-Lyase (EC 4.1.2.13), encoded by g.29550.CDS.1207.
- L-Rhamnulose 1-phosphate <-> Dihydroxyacetone phosphate + (S)-lactaldehyde in the cytoplasm. Rhamnulose-1-phosphate aldolase (EC 4.1.2.19), encoded by g.29550.CDS.2050.
- ATP + D-Mannose -> ADP + proton + D-Mannose 6-phosphate in the cytoplasm. Hexokinase (D-Mannose:ATP) (EC 2.7.1.1, 2.7.1.7), no gene assigned.
- D-Mannose 6-phosphate <-> D-Fructose 6-phosphate in the cytoplasm. Mannose-6-Phosphate Isomerase (EC 5.3.1.8), encoded by g.29550.CDS.2017 or g.29550.CDS.696 or g.29550.CDS.124.
- D-Mannitol 1-phosphate + Nicotinamide adenine dinucleotide <-> D-Fructose 6-phosphate + proton + Nicotinamide adenine dinucleotide - reduced in the cytoplasm. mannitol-1-phosphate 5-dehydrogenase (EC 1.1.1.17), encoded by g.29550.CDS.1868 or g.29550.CDS.1868.
- D-Fructose 6-phosphate + UTP -> D-Fructose 1,6-bisphosphate + proton + UDP in the cytoplasm. UTP:D-Fructose-6-Phosphate 1-Phosphotransferase, encoded by g.29550.CDS.3163.
- D-Mannose 1-phosphate <-> D-Mannose 6-phosphate in the cytoplasm. Phosphomannomutase (EC 5.4.2.8), encoded by g.29550.CDS.1744.
- GDP + proton + D-Mannose 1-phosphate -> GDP-alpha-D-mannose(2-) + hydrogenphosphate in the cytoplasm. Mannose-1-Phosphate Guanylyltransferase (GDP) (EC 2.7.7.22), encoded by g.29550.CDS.2850 or g.29550.CDS.2850.
- L-Rhamnose <-> L-Rhamnulose in the cytoplasm. L-rhamnose isomerase (EC 5.3.1.14), encoded by g.29550.CDS.2984 or g.29550.CDS.2984.
- ATP + L-Rhamnulose -> ADP + proton + L-Rhamnulose 1-phosphate in the cytoplasm. rhamnulokinase (EC 2.7.1.5), encoded by g.29550.CDS.2840.
- D-glucose <-> D-Fructose in the cytoplasm. xylose isomerase (EC 5.3.1.5), encoded by g.29550.CDS.1793.
- ATP + D-Fructose -> ADP + D-Fructose 6-phosphate + proton in the cytoplasm. Hexokinase (D-Fructose:ATP) (EC 2.7.1.1, 2.7.1.4), encoded by g.29550.CDS.1580.